SRR9206155.asm1 (Gibbons-Lab/2021_microbiome_course_data): Transport
Organism: an organism or community that the file does not name
138 reactions and 92 genes.
The model file names no subsystems; reactions are grouped by the subsystem or pathway that their identifiers have in BiGG, VMH, KEGG or MetaCyc, so a group may be only a fragment of its pathway.

1. 2 Phosphoglycolate transport inout via proton symport (2PGLYCt6)
   2-Phosphoglycolate [extracellular space] + H+ [extracellular space] ⇌ 2-Phosphoglycolate [cytosol] + H+ [cytosol]

2. 3  AMP transport inout via proton symport (3AMPt6)
   3 AMP [extracellular space] + H+ [extracellular space] → 3 AMP [cytosol] + H+ [cytosol]

3. 3  CMP transport in via proton symport (3CMPt6)
   3 CMP [extracellular space] + H+ [extracellular space] → 3 CMP [cytosol] + H+ [cytosol]

4. 3 methylbutanoic acid transport H symport (3MBAt6)
   3 methylbutanoic acid [cytosol] + H+ [cytosol] ⇌ 3 methylbutanoic acid [extracellular space] + H+ [extracellular space]

5. 3  UMP transport in via proton symport (3UMPt6)
   3 UMP [extracellular space] + H+ [extracellular space] → 3 UMP [cytosol] + H+ [cytosol]

6. MNXR68734 (4HBAt)
   4-Hydroxy-benzyl alcohol [extracellular space] ⇌ 4-Hydroxy-benzyl alcohol [cytosol]

7. Trans-4-Hydroxy-L-proline transport (transport mechanism unknown - evidence from biolog data) (4HPRO_LT_Et)
   Trans 4 Hydroxy L proline [extracellular space] ⇌ Trans 4 Hydroxy L proline [cytosol]

8. 5 Methylthio D ribose transport inout via proton symport (5MTRt2)
   5-Methylthio-D-ribose [extracellular space] + H+ [extracellular space] → 5-Methylthio-D-ribose [cytosol] + H+ [cytosol]

9. L-alanine transport via ABC system (ALAabc)
   L-Alanine [extracellular space] + ATP [cytosol] + H2O [cytosol] → ADP [cytosol] + L-Alanine [cytosol] + H+ [cytosol] + Phosphate [cytosol]
   Genes: k141_30_14 or k141_44_138 or k141_57_115 or k141_68_137

10. L-arabinose transport via proton symport (ARBt2r)
   L-Arabinose [extracellular space] + H+ [extracellular space] → L-Arabinose [cytosol] + H+ [cytosol]
   Genes: k141_62_56

11. L asparagine reversible transport via proton symport (ASNt2r)
   L-Asparagine [extracellular space] + H+ [extracellular space] → L-Asparagine [cytosol] + H+ [cytosol]
   Genes: k141_61_7

12. Arsenite transport via diffusion (extracellular to cytoplasm) (ASO3tex_1)
   Arsenite [cytosol] ⇌ Arsenite [extracellular space]

13. L-aspartate transport via ABC system (ASPabc), EC 3.6.3.21
   L-Aspartate [extracellular space] + ATP [cytosol] + H2O [cytosol] → ADP [cytosol] + L-Aspartate [cytosol] + H+ [cytosol] + Phosphate [cytosol]
   Genes: k141_30_14 or k141_36_55 or k141_44_138 or k141_57_113 or k141_68_137

14. L aspartate reversible transport via proton symport (ASPt2r)
   L-Aspartate [extracellular space] + H+ [extracellular space] → L-Aspartate [cytosol] + H+ [cytosol]
   Genes: k141_61_7

15. Biotin ABC transporter (BTNt)
   ATP [cytosol] + Biotin [extracellular space] + H2O [cytosol] → ADP [cytosol] + Biotin [cytosol] + H+ [cytosol] + Phosphate [cytosol]
   Genes: k141_14_42

16. Calcium efflux  via ABC system (CA2abc1), EC 3.6.3.8
   ATP [cytosol] + Calcium [cytosol] + H2O [cytosol] → ADP [cytosol] + Calcium [extracellular space] + H+ [cytosol] + Phosphate [cytosol]
   Genes: k141_29_26

17. Cytochrome c peroxidase (CCPpp)
   2 Ferrocytochrome c C42H53FeN8O6S2 [cytosol] + Hydrogen peroxide [periplasm] → 2 Ferricytochrome c C42H52FeN8O6S2 [cytosol] + 2 H2O [periplasm]
   Genes: k141_22_50

18. Cadmium transport out via ABC system (CD2abc1), EC 3.6.3.3, 3.6.3.46
   ATP [cytosol] + Cadmium [cytosol] + H2O [cytosol] → ADP [cytosol] + Cadmium [extracellular space] + H+ [cytosol] + Phosphate [cytosol]
   Genes: k141_96_3

19. Choline transport via ABC system (CHLabc)
   ATP [cytosol] + Choline [extracellular space] + H2O [cytosol] → ADP [cytosol] + Choline [cytosol] + H+ [cytosol] + Phosphate [cytosol]
   Genes: k141_21_7 or (k141_21_7 and k141_46_135)

20. Choline sulfate transport in via ABC system (CHOLSabc_1)
   ATP [cytosol] + Choline sulfate [extracellular space] + H2O [cytosol] → ADP [cytosol] + Choline sulfate [cytosol] + H+ [cytosol] + Phosphate [cytosol]
   Genes: k141_21_7

21. MNXR1163 (CHSTEROLt_1)
   ATP [cytosol] + Chsterol c [extracellular space] + H2O [cytosol] → ADP [cytosol] + Chsterol c [cytosol] + H+ [cytosol] + Phosphate [cytosol]
   Genes: k141_57_114

22. COAt
   CoA [extracellular space] ⇌ CoA [cytosol]

23. L-carnitine transport via ABC system (CRNabc)
   ATP [cytosol] + L-Carnitine [extracellular space] + H2O [cytosol] → ADP [cytosol] + L-Carnitine [cytosol] + H+ [cytosol] + Phosphate [cytosol]
   Genes: k141_21_7

24. L-cysteine transport via ABC system (CYSabc), EC 3.6.3.21
   ATP [cytosol] + L-Cysteine [extracellular space] + H2O [cytosol] → ADP [cytosol] + L-Cysteine [cytosol] + H+ [cytosol] + Phosphate [cytosol]
   Genes: k141_30_14 or k141_44_138 or k141_68_137

25. Major Facilitator(MFS) TCDB:2.A.1.14.6 (Clt)
   Chloride [extracellular space] ⇌ Chloride [cytosol]
   Genes: k141_57_13

26. D-alanine transport via proton symport (DALAt2r)
   D-Alanine [extracellular space] + H+ [extracellular space] → D-Alanine [cytosol] + H+ [cytosol]
   Genes: k141_27_37

27. Dodecanoate transport via proton symport (DDCAt2pp)
   Dodecanoate (n-C12:0) [periplasm] + H+ [periplasm] → Dodecanoate (n-C12:0) [cytosol] + H+ [cytosol]

28. 5-Deoxy-D-ribose transport by diffusion (DRIBtex_1)
   5'-deoxyribose [cytosol] → 5'-deoxyribose [extracellular space]

29. D-serine transport via proton symport (DSERt2)
   H+ [extracellular space] + D-Serine [extracellular space] → H+ [cytosol] + D-Serine [cytosol]
   Genes: k141_27_37

30. 1-deoxy-d-xyluose transport (DXYLUDtex)
   1-deoxy-D-xylulose [extracellular space] ⇌ 1-deoxy-D-xylulose [periplasm]

31. Iron (II) transport via ABC system (FE2abc)
   ATP [cytosol] + Fe2+ [extracellular space] + H2O [cytosol] → ADP [cytosol] + Fe2+ [cytosol] + H+ [cytosol] + Phosphate [cytosol]
   Genes: k141_124_2 or k141_126_264 or k141_126_265 or k141_32_130 or (k141_126_265 and k141_127_8)

32. Iron (III) transport via ABC system (FE3abc), EC 3.6.3.30
   ATP [cytosol] + Iron (Fe3+) [extracellular space] + H2O [cytosol] → ADP [cytosol] + Iron (Fe3+) [cytosol] + H+ [cytosol] + Phosphate [cytosol]
   Genes: k141_126_264 or k141_126_265 or k141_127_9 or k141_14_27 or k141_48_9 or (k141_126_264 and k141_126_265) or (k141_126_264 and k141_127_9) or (k141_126_264 and k141_48_9)

33. Iron  III  dicitrate transport via ABC system (FEDCabc)
   ATP [cytosol] + 2 Citrate [extracellular space] + Iron (Fe3+) [extracellular space] + H2O [cytosol] → ADP [cytosol] + 2 Citrate [cytosol] + Iron (Fe3+) [cytosol] + H+ [cytosol] + Phosphate [cytosol]
   Genes: k141_126_265 or k141_20_18 or k141_46_90 or k141_48_9 or (k141_126_265 and k141_127_8) or (k141_127_8 and k141_48_9)

34. D-fructose transport in via proton symport (periplasm) (FRUt3)
   D-Fructose [periplasm] + H+ [periplasm] → D-Fructose [cytosol] + H+ [cytosol]
   Genes: k141_44_436

35. D-galactonate transport via proton symport, reversible (GALCTNt2r)
   D-Galactonate [extracellular space] + H+ [extracellular space] → D-Galactonate [cytosol] + H+ [cytosol]
   Genes: k141_108_156

36. Galactarate transport in via proton symport (GALCTRt2)
   D Galactarate [extracellular space] + H+ [extracellular space] → D Galactarate [cytosol] + H+ [cytosol]

37. Galactitol transport via PEP:Pyr PTS (GALTpts)
   Galactitol [extracellular space] + Phosphoenolpyruvate [cytosol] → Galactitol 1-phosphate [cytosol] + Pyruvate [cytosol]
   Genes: k141_135_33

38. Galactose transport via PTS (GALpts)
   D-Galactose [extracellular space] + Phosphoenolpyruvate [cytosol] ⇌ D-Galactose 6-phosphate [cytosol] + Pyruvate [cytosol]

39. D-galacturonate transport via proton symport, reversible (GALURt2r)
   D-Galacturonate [extracellular space] + H+ [extracellular space] → D-Galacturonate [cytosol] + H+ [cytosol]
   Genes: k141_135_36

40. D galactose transport in via proton symport (GALt2)
   D-Galactose [extracellular space] + H+ [extracellular space] → D-Galactose [cytosol] + H+ [cytosol]
   Genes: k141_62_56 or k141_68_104 or k141_68_115

41. D gluconate transport via proton symport (GLCNt2ir)
   D Gluconate [extracellular space] + H+ [extracellular space] → D Gluconate [cytosol] + H+ [cytosol]

42. D-glucuronate transport via proton symport, reversible (GLCURt2r)
   D-Glucuronate [extracellular space] + H+ [extracellular space] → D-Glucuronate [cytosol] + H+ [cytosol]
   Genes: k141_135_36

43. L-glutamine transport via ABC system (GLNabc), EC 3.6.3.21
   ATP [cytosol] + L-Glutamine [extracellular space] + H2O [cytosol] → ADP [cytosol] + L-Glutamine [cytosol] + H+ [cytosol] + Phosphate [cytosol]
   Genes: k141_111_113 or k141_30_14 or k141_36_55 or k141_44_138 or k141_46_43 or k141_68_137

44. Glucan transport via ATP transporter (GLUCAN2abc)
   ATP [cytosol] + Beta-1,3/1,4-glucan (Barley, n=6, Glc beta1->3,4 Glc) [extracellular space] + H2O [cytosol] → ADP [cytosol] + Beta-1,3/1,4-glucan (Barley, n=6, Glc beta1->3,4 Glc) [cytosol] + H+ [cytosol] + Phosphate [cytosol]

45. Glucan transport via ATP transporter (GLUCANabc)
   ATP [cytosol] + Beta-1,3/1,4-glucan (Barley, n=4, Glc beta1->3,4 Glc) [extracellular space] + H2O [cytosol] → ADP [cytosol] + Beta-1,3/1,4-glucan (Barley, n=4, Glc beta1->3,4 Glc) [cytosol] + H+ [cytosol] + Phosphate [cytosol]

46. L-glutamate transport via ABC system (GLUabc), EC 3.6.3.21
   ATP [cytosol] + L-Glutamate [extracellular space] + H2O [cytosol] → ADP [cytosol] + L-Glutamate [cytosol] + H+ [cytosol] + Phosphate [cytosol]
   Genes: k141_111_113 or k141_30_14 or k141_36_55 or k141_44_138 or k141_57_113 or k141_68_137

47. Glycine betaine transport via ABC system (GLYBabc)
   ATP [cytosol] + Glycine betaine [extracellular space] + H2O [cytosol] → ADP [cytosol] + Glycine betaine [cytosol] + H+ [cytosol] + Phosphate [cytosol]
   Genes: k141_21_7 or (k141_21_6 and k141_21_7) or (k141_21_7 and k141_46_135) or (k141_21_5 and k141_21_6 and k141_21_7)

48. Glycerol-3-phosphate : phosphate antiporter (GLYC3Pt6)
   Glycerol 3-phosphate [extracellular space] + Phosphate [cytosol] → Glycerol 3-phosphate [cytosol] + Phosphate [extracellular space]
   Genes: k141_108_156

49. Glycine transport via ABC system (GLYabcpp)
   ATP [cytosol] + Glycine [periplasm] + H2O [cytosol] → ADP [cytosol] + Glycine [cytosol] + H+ [cytosol] + Phosphate [cytosol]
   Genes: k141_1_33 or k141_36_55

50. Glutathione transport (GTHRDt2_1)
   ATP [cytosol] + Reduced glutathione [extracellular space] + H2O [cytosol] → ADP [cytosol] + Reduced glutathione [cytosol] + H+ [cytosol] + Phosphate [cytosol]
   Genes: k141_36_55 or k141_68_137

51. H2s transport (diffusion) (H2St1)
   Hydrogen sulfide [cytosol] ⇌ Hydrogen sulfide [extracellular space]
   Genes: none (spontaneous)

52. Bicarbonate transport via ABC (HCO3abc)
   ATP [cytosol] + H2O [cytosol] + Bicarbonate [extracellular space] → ADP [cytosol] + H+ [cytosol] + Bicarbonate [cytosol] + Phosphate [cytosol]
   Genes: k141_46_30

53. Heme transport via ABC system (HEMEti), EC 3.6.3.41
   ATP [cytosol] + H2O [cytosol] + Protoheme [extracellular space] → ADP [cytosol] + H+ [cytosol] + Protoheme [cytosol] + Phosphate [cytosol]
   Genes: k141_127_8

54. THIA Transport (HIAt)
   3-[(3aS,4S,5R,7aS)-5-hydroxy-7a-methyl-1-oxo-octahydro-1H-indene-4-carboxylate [extracellular space] ⇌ 3-[(3aS,4S,5R,7aS)-5-hydroxy-7a-methyl-1-oxo-octahydro-1H-indene-4-carboxylate [cytosol]

55. L-histidine transport via ABC system (HISabc), EC 3.6.3.21
   ATP [cytosol] + H2O [cytosol] + L-Histidine [extracellular space] → ADP [cytosol] + H+ [cytosol] + L-Histidine [cytosol] + Phosphate [cytosol]
   Genes: k141_30_14 or k141_44_138 or k141_57_113 or k141_68_137

56. Hydroxymethl pyrimidine phosphate ABC transport (HMPPtr)
   4-Amino-5-hydroxymethyl-2-methylpyrimidine [extracellular space] + ATP [cytosol] + H2O [cytosol] → 4-Amino-5-hydroxymethyl-2-methylpyrimidine [cytosol] + ADP [cytosol] + H+ [cytosol] + Phosphate [cytosol]
   Genes: k141_116_7

57. Na+/succinate symporter (HMR_9610)
   Sodium [extracellular space] + Succinate [extracellular space] → Sodium [cytosol] + Succinate [cytosol]
   Genes: k141_74_3

58. Ydroxyphenylacetate transport in via proton symporter (HPACt2r)
   4-Hydroxyphenylacetate [extracellular space] + H+ [extracellular space] → 4-Hydroxyphenylacetate [cytosol] + H+ [cytosol]

59. L-isoleucine transport via ABC system (ILEabc)
   ATP [cytosol] + H2O [cytosol] + L-Isoleucine [extracellular space] → ADP [cytosol] + H+ [cytosol] + L-Isoleucine [cytosol] + Phosphate [cytosol]
   Genes: k141_30_14 or k141_44_138 or k141_57_115 or k141_68_137

60. Inositol transport in via ABC transport (INSTabc)
   ATP [cytosol] + H2O [cytosol] + Myo-Inositol [extracellular space] → ADP [cytosol] + H+ [cytosol] + Myo-Inositol [cytosol] + Phosphate [cytosol]
   Genes: k141_44_90

61. Inositol transport in via proton symport (INSTt2)
   H+ [extracellular space] + Myo-Inositol [extracellular space] → H+ [cytosol] + Myo-Inositol [cytosol]
   Genes: k141_62_56 or k141_68_104 or k141_6_38

62. Cysteate transport via ABC system (LCYSTabc)
   L-Cysteate [extracellular space] + ATP [cytosol] + H2O [cytosol] → L-Cysteate [cytosol] + ADP [cytosol] + H+ [cytosol] + Phosphate [cytosol]
   Genes: k141_1_86

63. L-leucine transport via ABC system (LEUabc)
   ATP [cytosol] + H2O [cytosol] + L-Leucine [extracellular space] → ADP [cytosol] + H+ [cytosol] + L-Leucine [cytosol] + Phosphate [cytosol]
   Genes: k141_30_14 or k141_44_138 or k141_57_115 or k141_68_137

64. Lipoate transport via proton symport (LIPOPBt)
   H+ [extracellular space] + Lipoate [extracellular space] → H+ [cytosol] + Lipoate [cytosol]
   Genes: k141_30_28

65. Laminoribiose transport via ABC-transporter (LMN2abc)
   ATP [cytosol] + H2O [cytosol] + Laminaribiose [extracellular space] → ADP [cytosol] + H+ [cytosol] + Laminaribiose [cytosol] + Phosphate [cytosol]

66. D-Malate transport (transport mechanism unknown - evidence from biolog data) (MAL_D_Et)
   D-Malate [extracellular space] ⇌ D-Malate [cytosol]

67. L malate reversible transport via proton symport (MALt2r)
   H+ [extracellular space] + L-Malate [extracellular space] → H+ [cytosol] + L-Malate [cytosol]
   Genes: k141_61_7

68. Namalate symporter (MALt4)
   L-Malate [extracellular space] + Sodium [extracellular space] → L-Malate [cytosol] + Sodium [cytosol]
   Genes: k141_74_3

69. Mannotetraose transport via ABC transporter (MANTTRabc)
   ATP [cytosol] + H2O [cytosol] + Mannotetraose [extracellular space] → ADP [cytosol] + H+ [cytosol] + Mannotetraose [cytosol] + Phosphate [cytosol]

70. L methionine R oxide transport via ABC system (METSRabc)
   ATP [cytosol] + H2O [cytosol] + L methionine R oxide [extracellular space] → ADP [cytosol] + H+ [cytosol] + L methionine R oxide [cytosol] + Phosphate [cytosol]
   Genes: k141_131_11 or k141_21_7

71. L methionine S oxide transport via ABC system (METSabc)
   ATP [cytosol] + H2O [cytosol] + L Methionine S oxide [extracellular space] → ADP [cytosol] + H+ [cytosol] + L Methionine S oxide [cytosol] + Phosphate [cytosol]
   Genes: k141_131_11 or k141_21_7

72. L-methionine transport via ABC system (METabc)
   ATP [cytosol] + H2O [cytosol] + L-Methionine [extracellular space] → ADP [cytosol] + H+ [cytosol] + L-Methionine [cytosol] + Phosphate [cytosol]
   Genes: k141_101_24 or k141_131_11 or k141_21_7 or k141_30_14 or k141_44_138 or k141_46_135 or k141_68_137

73. Na+/fumarate symporter (MFUMt8)
   Fumarate [extracellular space] + Sodium [extracellular space] → Fumarate [cytosol] + Sodium [cytosol]
   Genes: k141_74_3

74. Methanesulfonate transport via ABC system (MSO3abc)
   ATP [cytosol] + H2O [cytosol] + Methanesulfonate [extracellular space] → ADP [cytosol] + H+ [cytosol] + Methanesulfonate [cytosol] + Phosphate [cytosol]
   Genes: k141_1_86

75. NADH: quinone oxidoreductas, NQR-type (NADHNQR)
   4 H+ [cytosol] + Sodium [cytosol] + NADH [cytosol] + Ubiquinone-8 [cytosol] → 3 H+ [periplasm] + Sodium [periplasm] + NAD+ [cytosol] + Ubiquinol-8 [cytosol]
   Genes: k141_1_117 and k141_1_119 and k141_1_120 and k141_1_121

76. Potassium/sodium symport system (periplasm) (NAKt2pp)
   Potassium [periplasm] + Sodium [periplasm] → Potassium [cytosol] + Sodium [cytosol]
   Genes: k141_112_3

77. Potassium transport via uniport (facilitated diffusion) (Kt1)
   Potassium [extracellular space] ⇌ Potassium [cytosol]
   Genes: k141_27_48

78. NAKtr
   Potassium [cytosol] + Sodium [extracellular space] → Potassium [extracellular space] + Sodium [cytosol]
   Genes: k141_134_7

79. Potassium ABC transporter (Kabc), EC 3.6.3.10, 3.6.3.12
   ATP [cytosol] + H2O [cytosol] + Potassium [extracellular space] → ADP [cytosol] + H+ [cytosol] + Potassium [cytosol] + Phosphate [cytosol]
   Genes: k141_51_1 or k141_51_2 or k141_6_18 or (k141_51_1 and k141_51_2) or (k141_51_1 and k141_51_2 and k141_51_3)

80. Sodium proton antiporter (H:NA is 2) (NAt3_2)
   2 H+ [extracellular space] + Sodium [cytosol] → 2 H+ [cytosol] + Sodium [extracellular space]
   Genes: k141_122_21 or k141_71_6 or (k141_108_107 and k141_122_21)

81. Ammonia ireversible transport (periplasm) (NH4tpp_1)
   H+ [periplasm] + Ammonium [periplasm] → H+ [cytosol] + Ammonium [cytosol]
   Genes: k141_74_8

82. OXAt_1
   Oxalate [extracellular space] ⇌ Oxalate [cytosol]

83. PIMEtr
   Pimelate [extracellular space] → Pimelate [cytosol]

84. Phosphate transport via ABC system (PIabc), EC 3.6.3.27
   ATP [cytosol] + H2O [cytosol] + Phosphate [extracellular space] → ADP [cytosol] + H+ [cytosol] + 2 Phosphate [cytosol]
   Genes: k141_112_34 or k141_98_14 or k141_98_15 or k141_98_16 or k141_98_17 or (k141_98_14 and k141_98_15) or (k141_98_14 and k141_98_16) or (k141_98_14 and k141_98_15 and k141_98_16) or (k141_98_14 and k141_98_15 and k141_98_17) or (k141_98_14 and k141_98_16 and k141_98_17) or (k141_98_14 and k141_98_15 and k141_98_16 and k141_98_17)

85. Phosphate transport in/out via three Na+ symporter (PIt7)
   3 Sodium [extracellular space] + Phosphate [extracellular space] → 3 Sodium [cytosol] + Phosphate [cytosol]
   Genes: k141_29_13

86. Inorganic diphosphatase (sodium translocation) (PPANA)
   H2O [cytosol] + Sodium [cytosol] + Diphosphate [cytosol] → H+ [cytosol] + Sodium [extracellular space] + 2 Phosphate [cytosol]
   Genes: k141_131_6

87. Diphosphate transport in via ABC system (PPIabc)
   ATP [cytosol] + H2O [cytosol] + Diphosphate [extracellular space] → ADP [cytosol] + H+ [cytosol] + Phosphate [cytosol] + Diphosphate [cytosol]
   Genes: k141_98_14 and k141_98_16 and k141_98_17

88. Diphosphate transporter, (PPItex)
   H+ [extracellular space] + Diphosphate [extracellular space] → H+ [cytosol] + Diphosphate [cytosol]
   Genes: k141_112_34

89. L-proline transport via ABC system (PROabc)
   ATP [cytosol] + H2O [cytosol] + L-Proline [extracellular space] → ADP [cytosol] + H+ [cytosol] + Phosphate [cytosol] + L-Proline [cytosol]
   Genes: k141_30_14 or k141_44_138 or k141_68_137 or (k141_21_6 and k141_21_7) or (k141_21_5 and k141_21_6 and k141_21_7)

90. Putrescine transport via ABC system (PTRCabc), EC 3.6.3.31
   ATP [cytosol] + H2O [cytosol] + Putrescine [extracellular space] → ADP [cytosol] + H+ [cytosol] + Phosphate [cytosol] + Putrescine [cytosol]
   Genes: k141_14_27 or (k141_14_25 and k141_14_27) or (k141_14_26 and k141_14_27) or (k141_14_24 and k141_14_25 and k141_14_27) or (k141_14_24 and k141_14_25 and k141_14_26 and k141_14_27)

91. Agmatine/putrescine antiporter (periplasm) (AGMPTRCtpp)
   Agmatine [periplasm] + Putrescine [cytosol] ⇌ Agmatine [cytosol] + Putrescine [periplasm]

92. Raffinose transport in via proton symport (RAFFINt2)
   H+ [extracellular space] + Raffinose [extracellular space] → H+ [cytosol] + Raffinose [cytosol]

93. Riboflavin transport in via proton symport (RIBFLVt2)
   H+ [extracellular space] + Riboflavin C17H20N4O6 [extracellular space] → H+ [cytosol] + Riboflavin C17H20N4O6 [cytosol]
   Genes: k141_14_42

94. SALCt
   Salicylate [extracellular space] ⇌ Salicylate [cytosol]

95. L-serine transport via ABC system (periplasm) (SERabcpp)
   ATP [cytosol] + H2O [cytosol] + L-Serine [periplasm] → ADP [cytosol] + H+ [cytosol] + Phosphate [cytosol] + L-Serine [cytosol]
   Genes: k141_1_33

96. Siderophore Mediated Iron Acquisition: Staphyloferrin A transport via ABC (SMIA1abc)
   ATP [cytosol] + H2O [cytosol] + Iron bound extracellular staphyloferrin B [extracellular space] → ADP [cytosol] + Fe2+ [cytosol] + H+ [cytosol] + Phosphate [cytosol] + Staphyloferrin B [cytosol]
   Genes: k141_126_265

97. STFRNBt
   Staphyloferrin B [cytosol] → Staphyloferrin B [extracellular space]

98. Siderophore Mediated Iron Acquisition: Staphyloferrin B transport via ABC (SMIA2abc)
   ATP [cytosol] + H2O [cytosol] + Iron bound extracellular staphyloferrin A [extracellular space] → ADP [cytosol] + Fe2+ [cytosol] + H+ [cytosol] + Phosphate [cytosol] + Staphyloferrin A [cytosol]
   Genes: k141_126_265 and k141_127_8

99. Siderophore Mediated Iron Acquisition: Staphyloferrin A export (SMIA1Eabc)
   ATP [cytosol] + H2O [cytosol] + Staphyloferrin A [cytosol] → ADP [cytosol] + H+ [cytosol] + Phosphate [cytosol] + Staphyloferrin A [extracellular space]
   Genes: k141_126_265

100. Sulfate transport in via proton symport (SO4t2)
   H+ [extracellular space] + Sulfate [extracellular space] → H+ [cytosol] + Sulfate [cytosol]
   Genes: k141_72_67

101. Spermidine transport via ABC system (SPMDabc), EC 3.6.3.31
   ATP [cytosol] + H2O [cytosol] + Spermidine [extracellular space] → ADP [cytosol] + H+ [cytosol] + Phosphate [cytosol] + Spermidine [cytosol]
   Genes: k141_14_25 or k141_14_27 or (k141_14_25 and k141_14_27) or (k141_14_26 and k141_14_27) or (k141_14_24 and k141_14_25 and k141_14_27) or (k141_14_24 and k141_14_25 and k141_14_26 and k141_14_27)

102. Sulfate transport via ABC system (SULabc), EC 3.6.3.25
   ATP [cytosol] + H2O [cytosol] + Sulfate [extracellular space] → ADP [cytosol] + H+ [cytosol] + Phosphate [cytosol] + Sulfate [cytosol]
   Genes: k141_57_113 or k141_72_67

103. Sulfur diffusion (St)
   Sulfur [extracellular space] ⇌ Sulfur [cytosol]
   Genes: none (spontaneous)

104. D-tartrate transport (transport mechanism unknown - evidence from biolog data) (TARTR_D_Et)
   D-tartrate [extracellular space] ⇌ D-tartrate [cytosol]

105. Taurine transport via ABC system (TAURabc), EC 3.6.3.36
   ATP [cytosol] + H2O [cytosol] + Taurine [extracellular space] → ADP [cytosol] + H+ [cytosol] + Phosphate [cytosol] + Taurine [cytosol]
   Genes: k141_101_32 or k141_1_86

106. Thiamine transport via ABC system (THMabc)
   ATP [cytosol] + H2O [cytosol] + Thiamin [extracellular space] → ADP [cytosol] + H+ [cytosol] + Phosphate [cytosol] + Thiamin [cytosol]
   Genes: k141_116_7

107. Urate permease (URATEt_1)
   H+ [extracellular space] + Urate [extracellular space] → H+ [cytosol] + Urate [cytosol]
   Genes: k141_111_121 or k141_27_34

108. Uracil transport in via proton symport (URAt2)
   H+ [extracellular space] + Uracil [extracellular space] → H+ [cytosol] + Uracil [cytosol]
   Genes: k141_111_121 or k141_27_34

109. L-valine transport via ABC system (VALabc)
   ATP [cytosol] + H2O [cytosol] + L-Valine [extracellular space] → ADP [cytosol] + H+ [cytosol] + Phosphate [cytosol] + L-Valine [cytosol]
   Genes: k141_30_14 or k141_44_138 or k141_57_115 or k141_68_137

110. Xanthine transport in via proton symport (XANt2)
   H+ [extracellular space] + Xanthine [extracellular space] → H+ [cytosol] + Xanthine [cytosol]
   Genes: k141_111_121 or k141_27_34

111. Xylotriose ABC transport (XYL3abc)
   ATP [cytosol] + H2O [cytosol] + Xylotriose [extracellular space] → ADP [cytosol] + H+ [cytosol] + Phosphate [cytosol] + Xylotriose [cytosol]
   Genes: k141_46_30

112. Oligo-xylan ABC transport (XYLANabc)
   ATP [cytosol] + H2O [cytosol] + Xylan (4 backbone units, 1 glcur side chain) [extracellular space] → ADP [cytosol] + H+ [cytosol] + Phosphate [cytosol] + Xylan (4 backbone units, 1 glcur side chain) [cytosol]
   Genes: k141_46_30

113. Xylobiose ABC transport (XYLBabc)
   ATP [cytosol] + H2O [cytosol] + Xylobiose [extracellular space] → ADP [cytosol] + H+ [cytosol] + Phosphate [cytosol] + Xylobiose [cytosol]
   Genes: k141_46_30

114. D-xylose transport via ABC system (XYLabc)
   ATP [cytosol] + H2O [cytosol] + D-Xylose [extracellular space] → ADP [cytosol] + H+ [cytosol] + Phosphate [cytosol] + D-Xylose [cytosol]
   Genes: k141_46_30 or k141_74_27

115. D-xylose transport in via proton symport (XYLt2)
   H+ [extracellular space] + D-Xylose [extracellular space] → H+ [cytosol] + D-Xylose [cytosol]
   Genes: k141_62_56 or k141_68_104

116. Zinc transport via ABC system (ZNabc), EC 3.6.3.5
   ATP [cytosol] + H2O [cytosol] + Zinc [extracellular space] → ADP [cytosol] + H+ [cytosol] + Phosphate [cytosol] + Zinc [cytosol]
   Genes: k141_48_9 or k141_62_132 or k141_68_126 or k141_96_3 or (k141_34_70 and k141_48_9)

117. Facilitated diffusion (r0963)
   Folate [extracellular space] → Folate [cytosol]
   Genes: k141_14_42

118. Acetoin transport via ABC system (ACTNabc)
   R Acetoin [extracellular space] + ATP [cytosol] + H2O [cytosol] → R Acetoin [cytosol] + ADP [cytosol] + H+ [cytosol] + Phosphate [cytosol]
   Genes: k141_101_24 or (k141_111_113 and k141_14_42)

119. Acetoin efflux  via ABC system (ACTNabc1)
   R Acetoin [cytosol] + ATP [cytosol] + H2O [cytosol] → R Acetoin [extracellular space] + ADP [cytosol] + H+ [cytosol] + Phosphate [cytosol]
   Genes: k141_111_113 and k141_14_42

120. Cobalt (Co+2) transport via diffusion (extracellular to cytoplasm) (COBALTt5)
   Co2+ [cytosol] ⇌ Co2+ [extracellular space]
   Genes: k141_131_2 or k141_28_13

121. Cobalt transport via ABC system (COabc)
   ATP [cytosol] + Co2+ [extracellular space] + H2O [cytosol] → ADP [cytosol] + Co2+ [cytosol] + H+ [cytosol] + Phosphate [cytosol]
   Genes: k141_1_86 or k141_30_14 or k141_62_132 or k141_95_15

122. Copper transport via ABC system (Cuabc), EC 3.6.3.4
   ATP [cytosol] + Copper [extracellular space] + H2O [cytosol] → ADP [cytosol] + Copper [cytosol] + H+ [cytosol] + Phosphate [cytosol]
   Genes: k141_1_139

123. Copper export via ATPase (Cut1), EC 3.6.3.4
   ATP [cytosol] + Copper [cytosol] + H2O [cytosol] → ADP [cytosol] + Copper [extracellular space] + H+ [cytosol] + Phosphate [cytosol]
   Genes: k141_1_139

124. LACLt2
   L-Lactate [extracellular space] ⇌ L-Lactate [cytosol]
   Genes: k141_46_57

125. Malate HNa lactate antiporter (MALt10)
   2 H+ [extracellular space] + L-Lactate [cytosol] + L-Malate [extracellular space] + Sodium [cytosol] → 2 H+ [cytosol] + L-Lactate [extracellular space] + L-Malate [cytosol] + Sodium [extracellular space]
   Genes: k141_108_107

126. D-methionine transport via ABC system (METDabc)
   ATP [cytosol] + H2O [cytosol] + D-Methionine [extracellular space] → ADP [cytosol] + H+ [cytosol] + D-Methionine [cytosol] + Phosphate [cytosol]
   Genes: k141_101_24 or k141_131_11 or k141_21_7 or k141_46_135 or (k141_21_6 and k141_68_137)

127. Methionine antiporter (METte)
   H+ [extracellular space] + D-Methionine [cytosol] → H+ [cytosol] + D-Methionine [extracellular space]
   Genes: k141_14_4

128. Magnesium transport via ABC system (MG2abc), EC 3.6.3.2
   ATP [cytosol] + H2O [cytosol] + Magnesium [extracellular space] → ADP [cytosol] + H+ [cytosol] + Magnesium [cytosol] + Phosphate [cytosol]
   Genes: k141_131_2 or k141_44_52

129. Magnesium transport in/out via permease (no H+) (MGt5)
   Magnesium [cytosol] ⇌ Magnesium [extracellular space]
   Genes: k141_131_2 or k141_27_46 or k141_28_13 or k141_90_15

130. Manganese transport via ABC system (MNabc), EC 3.6.3.35
   ATP [cytosol] + H2O [cytosol] + Manganese [extracellular space] → ADP [cytosol] + H+ [cytosol] + Manganese [cytosol] + Phosphate [cytosol]
   Genes: k141_116_7 or k141_48_9 or (k141_34_70 and k141_48_9)

131. Mn2t
   2 H+ [extracellular space] + Manganese [cytosol] → 2 H+ [cytosol] + Manganese [extracellular space]
   Genes: k141_97_59

132. Manganese transport in via proton symport (MNt2)
   H+ [extracellular space] + Manganese [extracellular space] → H+ [cytosol] + Manganese [cytosol]
   Genes: k141_97_59

133. Molybdate transport via ABC system (MOBDabc), EC 3.6.3.29
   ATP [cytosol] + H2O [cytosol] + Molybdate [extracellular space] → ADP [cytosol] + H+ [cytosol] + Molybdate [cytosol] + Phosphate [cytosol]
   Genes: k141_118_21 or k141_124_2

134. T06232b (MOBDabc_rev), EC 3.6.3.29
   ATP [cytosol] + H2O [cytosol] + Molybdate [cytosol] → ADP [cytosol] + H+ [cytosol] + Molybdate [extracellular space] + Phosphate [cytosol]
   Genes: k141_124_2

135. Nickel transport via ABC system (NIabc), EC 3.6.3.24
   ATP [cytosol] + H2O [cytosol] + Nickel [extracellular space] → ADP [cytosol] + H+ [cytosol] + Nickel [cytosol] + Phosphate [cytosol]
   Genes: k141_1_59

136. Nickel transport in/out via permease(noH+) (NIt5)
   Nickel [cytosol] ⇌ Nickel [extracellular space]
   Genes: k141_28_13

137. D-ribose transport via ABC system (RIBabc), EC 3.6.3.17
   ATP [cytosol] + H2O [cytosol] + D-Ribose [extracellular space] → ADP [cytosol] + H+ [cytosol] + Phosphate [cytosol] + D-Ribose [cytosol]
   Genes: k141_131_11 or k141_74_27

138. D ribose transport out via ABC system (RIBabc1)
   ATP [cytosol] + H2O [cytosol] + D-Ribose [cytosol] → ADP [cytosol] + H+ [cytosol] + Phosphate [cytosol] + D-Ribose [extracellular space]
   Genes: k141_131_11

Genes: k141_101_24, k141_111_113, k141_14_42, k141_30_14, k141_44_138, k141_57_115, k141_68_137, k141_62_56, k141_61_7, k141_36_55, k141_57_113, k141_29_26, k141_22_50, k141_96_3, k141_21_7, k141_46_135, k141_57_114, k141_131_2, k141_28_13, k141_1_86, k141_62_132, k141_95_15, k141_57_13, k141_1_139, k141_27_37, k141_124_2, k141_126_264, k141_126_265, k141_32_130, k141_127_8, k141_127_9, k141_14_27, k141_48_9, k141_20_18, k141_46_90, k141_44_436, k141_108_156, k141_135_33, k141_135_36, k141_68_104, k141_68_115, k141_46_43, k141_21_6, k141_21_5, k141_1_33, k141_46_30, k141_116_7, k141_74_3, k141_44_90, k141_6_38, k141_51_1, k141_51_2, k141_6_18, k141_51_3, k141_27_48, k141_46_57, k141_30_28, k141_108_107, k141_131_11, k141_14_4, k141_44_52, k141_27_46, k141_90_15, k141_34_70, k141_97_59, k141_118_21, k141_1_117, k141_1_119, k141_1_120, k141_1_121, k141_112_3, k141_134_7, k141_122_21, k141_71_6, k141_74_8, k141_1_59, k141_112_34, k141_98_14, k141_98_15, k141_98_16, k141_98_17, k141_29_13, k141_131_6, k141_14_25, k141_14_26, k141_14_24, k141_74_27, k141_72_67, k141_101_32, k141_111_121, k141_27_34, k141_68_126